Monobactam biosynthesis - Vibrio cholerae O1 LMA3984-4
KEGG pathway vcl00261
Organism: Vibrio cholerae O1 LMA3984-4 (Prokaryotes > Bacteria > other Gammaproteobacteria > Vibrio)
Derived from the reference map by orthology, which does not show that the pathway is active here.
Only part of this genome's gene assignments is listed here.
Class: Metabolism > Biosynthesis of other secondary metabolites

## Reactions
  L-Aspartate => 4-Phospho-L-aspartate. ATP + L-Aspartate <=> ADP + 4-Phospho-L-aspartate (R00480, EC 2.7.2.4). Catalysed by aspartate kinase: VCLMA_A0349, VCLMA_A0477, VCLMA_B0599; bifunctional aspartokinase / homoserine dehydrogenase 1: VCLMA_A2075; bifunctional aspartokinase / homoserine dehydrogenase 2: VCLMA_A2375.
  Sulfate => Adenylyl sulfate. ATP + Sulfate <=> Diphosphate + Adenylyl sulfate (R00529, EC 2.7.7.4). Catalysed by sulfate adenylyltransferase subunit 1: VCLMA_A2255; sulfate adenylyltransferase subunit 2: VCLMA_A2256.
  Pyruvate + L-Aspartate 4-semialdehyde => (2S,4S)-4-Hydroxy-2,3,4,5-tetrahydrodipicolinate. L-Aspartate 4-semialdehyde + Pyruvate <=> (2S,4S)-4-Hydroxy-2,3,4,5-tetrahydrodipicolinate + H2O (R10147, EC 4.3.3.7). Catalysed by 4-hydroxy-tetrahydrodipicolinate synthase: VCLMA_A1887.
  (2S,4S)-4-Hydroxy-2,3,4,5-tetrahydrodipicolinate => 2,3,4,5-Tetrahydrodipicolinate. 2,3,4,5-Tetrahydrodipicolinate + NAD+ + H2O <=> (2S,4S)-4-Hydroxy-2,3,4,5-tetrahydrodipicolinate + NADH + H+ (R04198, EC 1.17.1.8). Catalysed by 4-hydroxy-tetrahydrodipicolinate reductase: VCLMA_A2098.
  (2S,4S)-4-Hydroxy-2,3,4,5-tetrahydrodipicolinate => 2,3,4,5-Tetrahydrodipicolinate. 2,3,4,5-Tetrahydrodipicolinate + NADP+ + H2O <=> (2S,4S)-4-Hydroxy-2,3,4,5-tetrahydrodipicolinate + NADPH + H+ (R04199, EC 1.17.1.8). Catalysed by 4-hydroxy-tetrahydrodipicolinate reductase: VCLMA_A2098.

## Other genes on the map
  VCLMA_A1773: Aspartate-semialdehyde dehydrogenase [K00133; EC 1.2.1.11]
  VCLMA_A1841: Aspartate-semialdehyde dehydrogenase [K00133; EC 1.2.1.11]
